2-Oxocarboxylic acid metabolism - Staphylococcus auricularis
KEGG pathway saul01210
Organism: Staphylococcus auricularis (Prokaryotes > Bacteria > Bacilli > Staphylococcus)
Projected from a reference pathway through KEGG orthologs, so not all of it need apply to this organism.
Class: Pathway map

2-Oxocarboxylic acids, also called 2-oxo acids and alpha-keto acids, are the most elementary set of metabolites that includes pyruvate (2-oxopropanoate), 2-oxobutanoate, oxaloacetate (2-oxosuccinate) and 2-oxoglutarate. This diagram illustrates the architecture of chain extension and modification reaction modules for 2-oxocarboxylic acids. The chain extension module RM001 is a tricarboxylic pathway where acetyl-CoA derived carbon is used to extend the chain length by one. The chain modification modules RM002 (including RM032) and RM033, together with a reductive amination step (RC00006 or RC00036), generate basic and branched-chain amino acids, respectively. The modification module RM030 is used in the biosynthesis of glucosinolates, a class of plant secondary metabolites, for conversion to oxime followed by addition of thio-glucose moiety. Furthermore, the chain extension from 2-oxoadipate to 2-oxosuberate is followed by coenzyme B biosynthesis in methonogenic archaea.

## Valine/isoleucine biosynthesis, pyruvate => valine / 2-oxobutanoate => isoleucine (module M00019, complete in this genome)
Step 1: Pyruvate => (S)-2-Acetolactate. (S)-2-Acetolactate + CO2 <=> 2 Pyruvate (R00226, EC 2.2.1.6). Catalysed by acetolactate synthase I/II/III large subunit: ilvB (I6G39_03725); acetolactate synthase I/III small subunit: ilvN (I6G39_03720).
Step 2: (S)-2-Acetolactate <=> 3-Hydroxy-3-methyl-2-oxobutanoic acid (R05071, EC 1.1.1.86). Catalysed by ketol-acid reductoisomerase: ilvC (I6G39_03715).
Step 3: 3-Hydroxy-3-methyl-2-oxobutanoic acid => (R)-2,3-Dihydroxy-3-methylbutanoate. (R)-2,3-Dihydroxy-3-methylbutanoate + NADP+ <=> 3-Hydroxy-3-methyl-2-oxobutanoic acid + NADPH + H+ (R04440, EC 1.1.1.86). Catalysed by ketol-acid reductoisomerase: ilvC.
Alternative to steps 2-3: (S)-2-Acetolactate => (R)-2,3-Dihydroxy-3-methylbutanoate. (R)-2,3-Dihydroxy-3-methylbutanoate + NADP+ <=> (S)-2-Acetolactate + NADPH + H+ (R04439, EC 1.1.1.86). Catalysed by ketol-acid reductoisomerase: ilvC.
Step 4: (R)-2,3-Dihydroxy-3-methylbutanoate => 3-Methyl-2-oxobutanoic acid. (R)-2,3-Dihydroxy-3-methylbutanoate <=> 3-Methyl-2-oxobutanoic acid + H2O (R04441, EC 4.2.1.9). Catalysed by dihydroxy-acid dehydratase: ilvD (I6G39_03730).
Step 5: 3-Methyl-2-oxobutanoic acid <=> L-Valine. L-Valine + 2-Oxoglutarate <=> 3-Methyl-2-oxobutanoic acid + L-Glutamate (R01214, EC 2.6.1.42). Catalysed by branched-chain amino acid aminotransferase: I6G39_01850.
Step 6: New starting compound: 2-Oxobutanoate => (S)-2-Aceto-2-hydroxybutanoate. Pyruvate + 2-Oxobutanoate <=> (S)-2-Aceto-2-hydroxybutanoate + CO2 (R08648, EC 2.2.1.6). Catalysed by acetolactate synthase I/II/III large subunit: ilvB; acetolactate synthase I/III small subunit: ilvN.
Step 7: (S)-2-Aceto-2-hydroxybutanoate <=> (R)-3-Hydroxy-3-methyl-2-oxopentanoate (R05069, EC 1.1.1.86). Catalysed by ketol-acid reductoisomerase: ilvC.
Step 8: (R)-3-Hydroxy-3-methyl-2-oxopentanoate => (R)-2,3-Dihydroxy-3-methylpentanoate. (R)-2,3-Dihydroxy-3-methylpentanoate + NADP+ <=> (R)-3-Hydroxy-3-methyl-2-oxopentanoate + NADPH + H+ (R05068, EC 1.1.1.86). Catalysed by ketol-acid reductoisomerase: ilvC.
Step 9: (R)-2,3-Dihydroxy-3-methylpentanoate => (S)-3-Methyl-2-oxopentanoic acid. (R)-2,3-Dihydroxy-3-methylpentanoate <=> (S)-3-Methyl-2-oxopentanoic acid + H2O (R05070, EC 4.2.1.9). Catalysed by dihydroxy-acid dehydratase: ilvD.
Step 10: (S)-3-Methyl-2-oxopentanoic acid <=> L-Isoleucine. L-Isoleucine + 2-Oxoglutarate <=> (S)-3-Methyl-2-oxopentanoic acid + L-Glutamate (R02199, EC 2.6.1.42). Catalysed by branched-chain amino acid aminotransferase: I6G39_01850.

## Citrate cycle, first carbon oxidation, oxaloacetate => 2-oxoglutarate (module M00010, complete in this genome)
Step 1: Oxaloacetate + Acetyl-CoA => Citrate. Citrate + CoA <=> Acetyl-CoA + H2O + Oxaloacetate (R00351, EC 2.3.3.5). Catalysed by 2-methylcitrate synthase: I6G39_05165.
Step 2: Citrate => Isocitrate. Citrate <=> cis-Aconitate + H2O (R01325, EC 4.2.1.3). Catalysed by aconitate hydratase A / 2-methylisocitrate dehydratase: acnA (I6G39_06685). Then: Isocitrate <=> cis-Aconitate + H2O (R01900, EC 4.2.1.3). Catalysed by aconitate hydratase A / 2-methylisocitrate dehydratase: acnA. Alternatively: Citrate <=> Isocitrate (R01324, EC 4.2.1.3). Catalysed by aconitate hydratase A / 2-methylisocitrate dehydratase: acnA.
Step 3: Isocitrate => 2-Oxoglutarate. Isocitrate + NADP+ <=> Oxalosuccinate + NADPH + H+ (R01899, EC 1.1.1.42). Catalysed by isocitrate dehydrogenase: icd (I6G39_05170). Then: Oxalosuccinate <=> 2-Oxoglutarate + CO2 (R00268, EC 1.1.1.42). Catalysed by isocitrate dehydrogenase: icd. Alternatively: Isocitrate + NADP+ <=> 2-Oxoglutarate + CO2 + NADPH + H+ (R00267, EC 1.1.1.42). Catalysed by isocitrate dehydrogenase: icd.

## Leucine biosynthesis, 2-oxoisovalerate => 2-oxoisocaproate (module M00432, complete in this genome)
Step 1: 3-Methyl-2-oxobutanoic acid + Acetyl-CoA => alpha-Isopropylmalate. alpha-Isopropylmalate + CoA <=> Acetyl-CoA + 3-Methyl-2-oxobutanoic acid + H2O (R01213, EC 2.3.3.13). Catalysed by 2-isopropylmalate synthase: I6G39_03710.
Step 2: alpha-Isopropylmalate => (2R,3S)-3-Isopropylmalate. alpha-Isopropylmalate <=> 2-Isopropylmaleate + H2O (R03968, EC 4.2.1.33). Catalysed by 3-isopropylmalate/(R)-2-methylmalate dehydratase large subunit: leuC (I6G39_03700); 3-isopropylmalate/(R)-2-methylmalate dehydratase small subunit: leuD (I6G39_03695). Then: (2R,3S)-3-Isopropylmalate <=> 2-Isopropylmaleate + H2O (R04001, EC 4.2.1.33). Catalysed by 3-isopropylmalate/(R)-2-methylmalate dehydratase large subunit: leuC; 3-isopropylmalate/(R)-2-methylmalate dehydratase small subunit: leuD.
Step 3: (2R,3S)-3-Isopropylmalate => 4-Methyl-2-oxopentanoate. (2R,3S)-3-Isopropylmalate + NAD+ <=> (2S)-2-Isopropyl-3-oxosuccinate + NADH + H+ (R04426, EC 1.1.1.85). Catalysed by 3-isopropylmalate dehydrogenase: leuB (I6G39_03705). Then: 4-Methyl-2-oxopentanoate + CO2 <=> (2S)-2-Isopropyl-3-oxosuccinate (R01652). Non-enzymatic.

## Isoleucine biosynthesis, pyruvate => 2-oxobutanoate (module M00535, partly present)
Step 1: Pyruvate => (R)-2-Methylmalate. Reaction R07399. No gene is listed for this step.
Step 2: (R)-2-Methylmalate => 2-Methylmaleate. (R)-2-Methylmalate <=> 2-Methylmaleate + H2O (R03896, EC 4.2.1.35). Catalysed by 3-isopropylmalate/(R)-2-methylmalate dehydratase large subunit: leuC; 3-isopropylmalate/(R)-2-methylmalate dehydratase small subunit: leuD.
Step 3: 2-Methylmaleate => D-erythro-3-Methylmalate. 2-Methylmaleate + H2O <=> D-erythro-3-Methylmalate (R03898, EC 4.2.1.35). Catalysed by 3-isopropylmalate/(R)-2-methylmalate dehydratase large subunit: leuC; 3-isopropylmalate/(R)-2-methylmalate dehydratase small subunit: leuD.
Step 4: D-erythro-3-Methylmalate => 2-Oxobutanoate. 2-Oxobutanoate + CO2 + NADH + H+ <=> D-erythro-3-Methylmalate + NAD+ (R00994, EC 1.1.1.85). Catalysed by 3-isopropylmalate dehydrogenase: leuB.

## Further reactions
L-Aspartate => 4-Phospho-L-aspartate. ATP + L-Aspartate <=> ADP + 4-Phospho-L-aspartate (R00480, EC 2.7.2.4). Catalysed by aspartate kinase: I6G39_06830.
4-Phospho-L-aspartate => L-Aspartate 4-semialdehyde. L-Aspartate 4-semialdehyde + Orthophosphate + NADP+ <=> 4-Phospho-L-aspartate + NADPH + H+ (R02291, EC 1.2.1.11). Catalysed by aspartate-semialdehyde dehydrogenase: I6G39_06550.
2-Oxoglutarate => Succinyl-CoA. 2 Reduced ferredoxin + Succinyl-CoA + CO2 + 2 H+ <=> 2 Oxidized ferredoxin + 2-Oxoglutarate + CoA (R01197, EC 1.2.7.11, 1.2.7.3). Catalysed by 2-oxoglutarate/2-oxoacid ferredoxin oxidoreductase subunit alpha: I6G39_06960; 2-oxoglutarate/2-oxoacid ferredoxin oxidoreductase subunit beta: I6G39_06955.
2-Oxoglutarate => Succinyl-CoA. 2-Oxoglutarate + CoA + NAD+ <=> Succinyl-CoA + CO2 + NADH + H+ (R08549, EC 1.2.1.105). Catalysed by dihydrolipoyl dehydrogenase: lpdA (I6G39_05960), lpdA (I6G39_07785); 2-oxoglutarate dehydrogenase E2 component (dihydrolipoamide succinyltransferase): sucB (I6G39_06440).
2-Oxoadipate => Glutaryl-CoA. 2-Oxoadipate + CoA + NAD+ <=> Glutaryl-CoA + CO2 + NADH + H+ (R01933, EC 1.2.1.-). Catalysed by dihydrolipoyl dehydrogenase: lpdA; 2-oxoglutarate dehydrogenase E2 component (dihydrolipoamide succinyltransferase): sucB.
Pyruvate => Acetyl-CoA. Pyruvate + CoA + NAD+ <=> Acetyl-CoA + CO2 + NADH + H+ (R00209, EC 1.2.1.104). Catalysed by pyruvate dehydrogenase E1 component subunit alpha: pdhA (I6G39_07800); pyruvate dehydrogenase E1 component subunit beta: I6G39_07795; dihydrolipoyl dehydrogenase: lpdA; pyruvate dehydrogenase E2 component (dihydrolipoyllysine-residue acetyltransferase): I6G39_07790.
Pyruvate => Acetyl-CoA. 2 Reduced ferredoxin + Acetyl-CoA + CO2 + 2 H+ <=> 2 Oxidized ferredoxin + Pyruvate + CoA (R01196, EC 1.2.7.11). Catalysed by 2-oxoglutarate/2-oxoacid ferredoxin oxidoreductase subunit alpha: I6G39_06960; 2-oxoglutarate/2-oxoacid ferredoxin oxidoreductase subunit beta: I6G39_06955.
(S)-2-Acetolactate => (R)-Acetoin. (S)-2-Acetolactate <=> (R)-Acetoin + CO2 (R02948, EC 4.1.1.5). Catalysed by acetolactate decarboxylase: budA (I6G39_09670).
3-Methyl-2-oxobutanoic acid => 2-Methylpropanoyl-CoA. 3-Methyl-2-oxobutanoic acid + CoA + NAD+ <=> 2-Methylpropanoyl-CoA + CO2 + NADH + H+ (R01210, EC 1.2.1.25). Catalysed by 2-oxoisovalerate dehydrogenase E1 component subunit alpha: I6G39_05965; 2-oxoisovalerate dehydrogenase E1 component subunit beta: I6G39_05970; dihydrolipoyl dehydrogenase: lpdA; 2-oxoisovalerate dehydrogenase E2 component (dihydrolipoyl transacylase): I6G39_05975.
2-Oxobutanoate <=> (S)-2-Aminobutanoate. (S)-2-Aminobutanoate + 2-Oxoglutarate <=> 2-Oxobutanoate + L-Glutamate (R10991, EC 2.6.1.42). Catalysed by branched-chain amino acid aminotransferase: I6G39_01850.
(S)-3-Methyl-2-oxopentanoic acid => (S)-2-Methylbutanoyl-CoA. (S)-3-Methyl-2-oxopentanoic acid + CoA + NAD+ <=> (S)-2-Methylbutanoyl-CoA + CO2 + NADH + H+ (R03171, EC 1.2.1.25). Catalysed by 2-oxoisovalerate dehydrogenase E1 component subunit alpha: I6G39_05965; 2-oxoisovalerate dehydrogenase E1 component subunit beta: I6G39_05970; dihydrolipoyl dehydrogenase: lpdA; 2-oxoisovalerate dehydrogenase E2 component (dihydrolipoyl transacylase): I6G39_05975.
alpha-Isopropylmalate => (2R,3S)-3-Isopropylmalate. (2R,3S)-3-Isopropylmalate <=> alpha-Isopropylmalate (R10170, EC 4.2.1.33). Catalysed by 3-isopropylmalate/(R)-2-methylmalate dehydratase large subunit: leuC; 3-isopropylmalate/(R)-2-methylmalate dehydratase small subunit: leuD.
(2R,3S)-3-Isopropylmalate => 4-Methyl-2-oxopentanoate. (2R,3S)-3-Isopropylmalate + NAD+ <=> 4-Methyl-2-oxopentanoate + CO2 + NADH + H+ (R10052, EC 1.1.1.85). Catalysed by 3-isopropylmalate dehydrogenase: leuB.
4-Methyl-2-oxopentanoate <=> L-Leucine. L-Leucine + 2-Oxoglutarate <=> 4-Methyl-2-oxopentanoate + L-Glutamate (R01090, EC 2.6.1.42). Catalysed by branched-chain amino acid aminotransferase: I6G39_01850.
4-Methyl-2-oxopentanoate => 3-Methylbutanoyl-CoA. 4-Methyl-2-oxopentanoate + CoA + NAD+ <=> 3-Methylbutanoyl-CoA + CO2 + NADH + H+ (R01651, EC 1.2.1.25). Catalysed by 2-oxoisovalerate dehydrogenase E1 component subunit alpha: I6G39_05965; 2-oxoisovalerate dehydrogenase E1 component subunit beta: I6G39_05970; dihydrolipoyl dehydrogenase: lpdA; 2-oxoisovalerate dehydrogenase E2 component (dihydrolipoyl transacylase): I6G39_05975.
2-(2'-Methylthio)ethylmalic acid <=> 3-(2'-Methylthio)ethylmalic acid (R08620, EC 4.2.1.170). Catalysed by 3-isopropylmalate/(R)-2-methylmalate dehydratase large subunit: leuC.
Links 2-Oxo-5-methylthiopentanoic acid and Homomethionine. 2-Oxo-5-methylthiopentanoic acid + L-Amino acid <=> Homomethionine + 2-Oxo acid (R08622, EC 2.6.1.-). Catalysed by branched-chain amino acid aminotransferase: I6G39_01850.
2-(3'-Methylthio)propylmalic acid <=> 3-(3'-Methylthio)propylmalic acid (R08624, EC 4.2.1.170). Catalysed by 3-isopropylmalate/(R)-2-methylmalate dehydratase large subunit: leuC.
Links 2-Oxo-6-methylthiohexanoic acid and Dihomomethionine. 2-Oxo-6-methylthiohexanoic acid + L-Amino acid <=> Dihomomethionine + 2-Oxo acid (R08626, EC 2.6.1.-). Catalysed by branched-chain amino acid aminotransferase: I6G39_01850.
2-(4'-Methylthio)butylmalic acid <=> 3-(4'-Methylthio)butylmalic acid (R08628, EC 4.2.1.170). Catalysed by 3-isopropylmalate/(R)-2-methylmalate dehydratase large subunit: leuC.
2-(5'-Methylthio)pentylmalic acid <=> 3-(5'-Methylthio)pentylmalic acid (R08634, EC 4.2.1.170). Catalysed by 3-isopropylmalate/(R)-2-methylmalate dehydratase large subunit: leuC.
2-(6'-Methylthio)hexylmalic acid <=> 3-(6'-Methylthio)hexylmalic acid (R08641, EC 4.2.1.170). Catalysed by 3-isopropylmalate/(R)-2-methylmalate dehydratase large subunit: leuC.
2-(7'-Methylthio)heptylmalic acid <=> 3-(7'-Methylthio)heptylmalic acid (R08645, EC 4.2.1.170). Catalysed by 3-isopropylmalate/(R)-2-methylmalate dehydratase large subunit: leuC.

## Modules complete in this genome
Valine/isoleucine biosynthesis, pyruvate => valine / 2-oxobutanoate => isoleucine (M00019)
Citrate cycle, first carbon oxidation, oxaloacetate => 2-oxoglutarate (M00010)
Citrate cycle, second carbon oxidation, 2-oxoglutarate => oxaloacetate (M00011)
Leucine biosynthesis, 2-oxoisovalerate => 2-oxoisocaproate (M00432)
Pyruvate oxidation, pyruvate => acetyl-CoA (M00307)
